# Biosynthesis of secondary metabolites - Halomonas sp. H5
KEGG pathway hphz01110
Organism: Halomonas sp. H5 (Prokaryotes > Bacteria > other Gammaproteobacteria > Halomonas)
Projected from a reference pathway through KEGG orthologs, so not all of it need apply to this organism.
Only part of this genome's gene assignments is listed here.
Class: Pathway map

Heme biosynthesis, plants and bacteria, glutamate => heme (module M00121, partly present)
Step 1: L-Glutamate <=> L-Glutamyl-tRNA(Glu). tRNA(Glu) + L-Glutamate + ATP <=> L-Glutamyl-tRNA(Glu) + Diphosphate + AMP (R05578, EC 6.1.1.17). Catalysed by glutamyl-tRNA synthetase: gltX (ACQ1W9_13875).
Step 2: L-Glutamyl-tRNA(Glu) <=> (S)-4-Amino-5-oxopentanoate. L-Glutamyl-tRNA(Glu) + NADPH + H+ <=> (S)-4-Amino-5-oxopentanoate + tRNA(Glu) + NADP+ (R04109, EC 1.2.1.70). Catalysed by glutamyl-tRNA reductase: hemA (ACQ1W9_06490).
Step 3: (S)-4-Amino-5-oxopentanoate <=> 5-Aminolevulinate. Reaction R02272.
Step 4: 5-Aminolevulinate <=> Porphobilinogen. 2 5-Aminolevulinate <=> Porphobilinogen + 2 H2O (R00036, EC 4.2.1.24). Catalysed by porphobilinogen synthase: hemB (ACQ1W9_17130).
Step 5: Porphobilinogen <=> Hydroxymethylbilane. 4 Porphobilinogen + H2O <=> Hydroxymethylbilane + 4 Ammonia (R00084, EC 2.5.1.61). Catalysed by hydroxymethylbilane synthase: hemC (ACQ1W9_00980).
Step 6: Hydroxymethylbilane <=> Uroporphyrinogen III. Reaction R03165.
Step 7: Uroporphyrinogen III <=> Coproporphyrinogen III. Uroporphyrinogen III <=> Coproporphyrinogen III + 4 CO2 (R03197, EC 4.1.1.37). Catalysed by uroporphyrinogen decarboxylase: hemE (ACQ1W9_00625).
Step 8: Coproporphyrinogen III <=> Protoporphyrinogen IX. Coproporphyrinogen III + Oxygen <=> Protoporphyrinogen IX + 2 CO2 + 2 H2O (R03220, EC 1.3.3.3). Catalysed by coproporphyrinogen III oxidase: hemF (ACQ1W9_03300).
Step 9: Protoporphyrinogen IX => Protoporphyrin. Reaction R03222 or R09489 or R12605.
Step 10: Protoporphyrin <=> Heme. Reaction R00310.

Ornithine-ammonia cycle (module M00978, partly present)
Step 1: Ammonia <=> L-Glutamine. Reaction R00253.
Step 2: L-Glutamine <=> Carbamoyl phosphate. 2 ATP + L-Glutamine + HCO3- + H2O <=> 2 ADP + Orthophosphate + L-Glutamate + Carbamoyl phosphate (R00575, EC 6.3.5.5). Catalysed by carbamoyl-phosphate synthase large subunit: carB (ACQ1W9_01405); carbamoyl-phosphate synthase small subunit: carA (ACQ1W9_01400).
Step 3: Carbamoyl phosphate <=> L-Citrulline. Reaction R01398.
Step 4: L-Citrulline <=> N-(L-Arginino)succinate. ATP + L-Citrulline + L-Aspartate <=> AMP + Diphosphate + N-(L-Arginino)succinate (R01954, EC 6.3.4.5). Catalysed by argininosuccinate synthase: ACQ1W9_08785.
Step 5: N-(L-Arginino)succinate <=> L-Arginine. N-(L-Arginino)succinate <=> Fumarate + L-Arginine (R01086, EC 4.3.2.1). Catalysed by argininosuccinate lyase: argH (ACQ1W9_00975).
Step 6: L-Arginine <=> CO2 + Ammonia. Reaction R13308.

Further reactions
* 3-Oxo-OPC8-CoA <=> OPC6-CoA. OPC6-CoA + Acetyl-CoA <=> CoA + 3-Oxo-OPC8-CoA (R07891, EC 2.3.1.16). Catalysed by acetyl-CoA acyltransferase: fadA (ACQ1W9_07620).
* 3-Oxo-OPC6-CoA <=> OPC4-CoA. OPC4-CoA + Acetyl-CoA <=> CoA + 3-Oxo-OPC6-CoA (R07895, EC 2.3.1.16). Catalysed by acetyl-CoA acyltransferase: fadA.
* 3-Oxo-OPC4-CoA <=> (+)-7-Isojasmonic acid CoA. (+)-7-Isojasmonic acid CoA + Acetyl-CoA <=> CoA + 3-Oxo-OPC4-CoA (R07899, EC 2.3.1.16). Catalysed by acetyl-CoA acyltransferase: fadA.
* Acetyl-CoA <=> Acetoacetyl-CoA. 2 Acetyl-CoA <=> CoA + Acetoacetyl-CoA (R00238, EC 2.3.1.16). Catalysed by acetyl-CoA acyltransferase: fadA.
* Pyruvate <=> (S)-2-Acetolactate. (S)-2-Acetolactate + CO2 <=> 2 Pyruvate (R00226, EC 2.2.1.6). Catalysed by acetolactate synthase I/III small subunit: ilvN (ACQ1W9_01545).
* (S)-2-Acetolactate <=> 3-Hydroxy-3-methyl-2-oxobutanoic acid (R05071, EC 1.1.1.86). Catalysed by ketol-acid reductoisomerase: ilvC (ACQ1W9_01555).
* 3-Hydroxy-3-methyl-2-oxobutanoic acid <=> (R)-2,3-Dihydroxy-3-methylbutanoate. (R)-2,3-Dihydroxy-3-methylbutanoate + NADP+ <=> 3-Hydroxy-3-methyl-2-oxobutanoic acid + NADPH + H+ (R04440, EC 1.1.1.86). Catalysed by ketol-acid reductoisomerase: ilvC.
* 2-Oxobutanoate <=> (S)-2-Aceto-2-hydroxybutanoate. Pyruvate + 2-Oxobutanoate <=> (S)-2-Aceto-2-hydroxybutanoate + CO2 (R08648, EC 2.2.1.6). Catalysed by acetolactate synthase I/III small subunit: ilvN.
* (S)-2-Aceto-2-hydroxybutanoate <=> (R)-3-Hydroxy-3-methyl-2-oxopentanoate (R05069, EC 1.1.1.86). Catalysed by ketol-acid reductoisomerase: ilvC.
* (R)-3-Hydroxy-3-methyl-2-oxopentanoate <=> (R)-2,3-Dihydroxy-3-methylpentanoate. (R)-2,3-Dihydroxy-3-methylpentanoate + NADP+ <=> (R)-3-Hydroxy-3-methyl-2-oxopentanoate + NADPH + H+ (R05068, EC 1.1.1.86). Catalysed by ketol-acid reductoisomerase: ilvC.
* L-Histidinol <=> L-Histidinal. L-Histidinol + NAD+ <=> L-Histidinal + NADH + H+ (R03012, EC 1.1.1.23). Catalysed by histidinol dehydrogenase: hisD (ACQ1W9_06755).
* L-Histidinal <=> L-Histidine. L-Histidinal + H2O + NAD+ <=> L-Histidine + NADH + H+ (R01163, EC 1.1.1.23). Catalysed by histidinol dehydrogenase: hisD.
* Glycine <=> Ammonia. Glycine + Tetrahydrofolate + NAD+ <=> 5,10-Methylenetetrahydrofolate + Ammonia + CO2 + NADH + H+ (R01221, EC 1.4.1.27). Catalysed by glycine cleavage system T protein (aminomethyltransferase): gcvT (ACQ1W9_10215).
* GTP <=> 2,5-Diamino-6-(5-phospho-D-ribosylamino)pyrimidin-4(3H)-one. GTP + 4 H2O <=> Formate + 2,5-Diamino-6-(5-phospho-D-ribosylamino)pyrimidin-4(3H)-one + 2 Orthophosphate (R00425, EC 3.5.4.25). Catalysed by GTP cyclohydrolase II: ribA (ACQ1W9_00620); 3,4-dihydroxy 2-butanone 4-phosphate synthase / GTP cyclohydrolase II: ribBA (ACQ1W9_05415).
* D-Ribulose 5-phosphate <=> L-3,4-Dihydroxybutan-2-one 4-phosphate. D-Ribulose 5-phosphate <=> L-3,4-Dihydroxybutan-2-one 4-phosphate + Formate (R07281, EC 4.1.99.12). Catalysed by 3,4-dihydroxy 2-butanone 4-phosphate synthase / GTP cyclohydrolase II: ribBA.
* 5-Amino-6-(1-D-ribitylamino)uracil + L-3,4-Dihydroxybutan-2-one 4-phosphate <=> 6,7-Dimethyl-8-(D-ribityl)lumazine. 5-Amino-6-(1-D-ribitylamino)uracil + L-3,4-Dihydroxybutan-2-one 4-phosphate <=> 6,7-Dimethyl-8-(D-ribityl)lumazine + 2 H2O + Orthophosphate (R04457, EC 2.5.1.78). Catalysed by 6,7-dimethyl-8-ribityllumazine synthase: ribH (ACQ1W9_05420).
* 2-C-Methyl-D-erythritol 2,4-cyclodiphosphate <=> 1-Hydroxy-2-methyl-2-butenyl 4-diphosphate. 2-C-Methyl-D-erythritol 2,4-cyclodiphosphate + 2 Reduced ferredoxin <=> 1-Hydroxy-2-methyl-2-butenyl 4-diphosphate + H2O + 2 Oxidized ferredoxin (R08689, EC 1.17.7.1). Catalysed by (E)-4-hydroxy-3-methylbut-2-enyl-diphosphate synthase: ispG (ACQ1W9_03350).
* 2-C-Methyl-D-erythritol 2,4-cyclodiphosphate <=> 1-Hydroxy-2-methyl-2-butenyl 4-diphosphate. 1-Hydroxy-2-methyl-2-butenyl 4-diphosphate + H2O + Oxidized flavodoxin <=> 2-C-Methyl-D-erythritol 2,4-cyclodiphosphate + Reduced flavodoxin (R10859, EC 1.17.7.3). Catalysed by (E)-4-hydroxy-3-methylbut-2-enyl-diphosphate synthase: ispG.
* Anthraniloyl-CoA <=> 2-Methylquinolin-4-ol. Anthraniloyl-CoA + 2 Malonyl-CoA <=> 2-Methylquinolin-4-ol + 3 CO2 + 3 CoA (R12049, EC 2.3.1.-). Catalysed by acyl carrier protein: acpP (ACQ1W9_12375).
* L-Methionine <=> S-Adenosyl-L-methionine. Orthophosphate + Diphosphate + S-Adenosyl-L-methionine <=> ATP + L-Methionine + H2O (R00177, EC 2.5.1.6). Catalysed by S-adenosylmethionine synthetase: metK (ACQ1W9_18490).
* 4-Phospho-L-aspartate <=> L-Aspartate 4-semialdehyde. L-Aspartate 4-semialdehyde + Orthophosphate + NADP+ <=> 4-Phospho-L-aspartate + NADPH + H+ (R02291, EC 1.2.1.11). Catalysed by aspartate-semialdehyde dehydrogenase: asd (ACQ1W9_07985).
* (2S,4S)-4-Hydroxy-2,3,4,5-tetrahydrodipicolinate <=> 2,3,4,5-Tetrahydrodipicolinate. 2,3,4,5-Tetrahydrodipicolinate + NAD+ + H2O <=> (2S,4S)-4-Hydroxy-2,3,4,5-tetrahydrodipicolinate + NADH + H+ (R04198, EC 1.17.1.8). Catalysed by 4-hydroxy-tetrahydrodipicolinate reductase: dapB (ACQ1W9_01395).
* (2S,4S)-4-Hydroxy-2,3,4,5-tetrahydrodipicolinate <=> 2,3,4,5-Tetrahydrodipicolinate. 2,3,4,5-Tetrahydrodipicolinate + NADP+ + H2O <=> (2S,4S)-4-Hydroxy-2,3,4,5-tetrahydrodipicolinate + NADPH + H+ (R04199, EC 1.17.1.8). Catalysed by 4-hydroxy-tetrahydrodipicolinate reductase: dapB.
* LL-2,6-Diaminoheptanedioate <=> meso-2,6-Diaminoheptanedioate (R02735, EC 5.1.1.7). Catalysed by diaminopimelate epimerase: dapF (ACQ1W9_00960).
* 2-Dehydro-3-deoxy-D-arabino-heptonate 7-phosphate <=> 3-Dehydroquinate. 2-Dehydro-3-deoxy-D-arabino-heptonate 7-phosphate <=> 3-Dehydroquinate + Orthophosphate (R03083, EC 4.2.3.4). Catalysed by 3-dehydroquinate synthase: aroB (ACQ1W9_17005).
* 3-Dehydroquinate <=> 3-Dehydroshikimate. 3-Dehydroquinate <=> 3-Dehydroshikimate + H2O (R03084, EC 4.2.1.10). Catalysed by 3-dehydroquinate dehydratase II: aroQ (ACQ1W9_02130).
* 5-O-(1-Carboxyvinyl)-3-phosphoshikimate <=> Chorismate. 5-O-(1-Carboxyvinyl)-3-phosphoshikimate <=> Chorismate + Orthophosphate (R01714, EC 4.2.3.5). Catalysed by chorismate synthase: aroC (ACQ1W9_07100).
* Acetyl-CoA + Oxaloacetate <=> Citrate. Citrate + CoA <=> Acetyl-CoA + H2O + Oxaloacetate (R00351, EC 2.3.3.5). Catalysed by 2-methylcitrate synthase: prpC (ACQ1W9_07490).
* Citrate <=> cis-Aconitate. Citrate <=> cis-Aconitate + H2O (R01325, EC 4.2.1.3). Catalysed by aconitate hydratase 2 / 2-methylisocitrate dehydratase: acnB (ACQ1W9_09235).
* cis-Aconitate <=> Isocitrate. Isocitrate <=> cis-Aconitate + H2O (R01900, EC 4.2.1.3). Catalysed by aconitate hydratase 2 / 2-methylisocitrate dehydratase: acnB.
* Chorismate <=> Anthranilate. Chorismate + Ammonia <=> Anthranilate + Pyruvate + H2O (R00985, EC 4.1.3.27). Catalysed by anthranilate synthase component I: trpE (ACQ1W9_07345); anthranilate synthase component II: ACQ1W9_07355.
* Chorismate <=> Anthranilate. Chorismate + L-Glutamine <=> Anthranilate + Pyruvate + L-Glutamate (R00986, EC 4.1.3.27). Catalysed by anthranilate synthase component I: trpE; anthranilate synthase component II: ACQ1W9_07355.
* L-Aspartate <=> beta-Alanine. L-Aspartate <=> beta-Alanine + CO2 (R00489, EC 4.1.1.11). Catalysed by aspartate 1-decarboxylase: panD (ACQ1W9_17850).
* Chorismate <=> Prephenate (R01715, EC 5.4.99.5). Catalysed by chorismate mutase / prephenate dehydratase: pheA (ACQ1W9_11440).
* Prephenate <=> Phenylpyruvate. Prephenate <=> Phenylpyruvate + H2O + CO2 (R01373, EC 4.2.1.51). Catalysed by chorismate mutase / prephenate dehydratase: pheA.
* alpha-Isopropylmalate <=> 2-Isopropylmaleate. alpha-Isopropylmalate <=> 2-Isopropylmaleate + H2O (R03968, EC 4.2.1.33). Catalysed by 3-isopropylmalate/(R)-2-methylmalate dehydratase small subunit: leuD (ACQ1W9_07975).
* (2R,3S)-3-Isopropylmalate <=> 2-Isopropylmaleate. (2R,3S)-3-Isopropylmalate <=> 2-Isopropylmaleate + H2O (R04001, EC 4.2.1.33). Catalysed by 3-isopropylmalate/(R)-2-methylmalate dehydratase small subunit: leuD.
* (2R,3S)-3-Isopropylmalate <=> (2S)-2-Isopropyl-3-oxosuccinate. (2R,3S)-3-Isopropylmalate + NAD+ <=> (2S)-2-Isopropyl-3-oxosuccinate + NADH + H+ (R04426, EC 1.1.1.85). Catalysed by 3-isopropylmalate dehydrogenase: leuB (ACQ1W9_07980).
* L-Arogenate <=> L-Phenylalanine. L-Arogenate <=> L-Phenylalanine + H2O + CO2 (R00691, EC 4.2.1.51). Catalysed by chorismate mutase / prephenate dehydratase: pheA.
* L-Glutamate + L-Cysteine => gamma-L-Glutamyl-L-cysteine. ATP + L-Glutamate + L-Cysteine <=> ADP + Orthophosphate + gamma-L-Glutamyl-L-cysteine (R00894, EC 6.3.2.2). Catalysed by glutamate---cysteine ligase: gshA (ACQ1W9_05510).
* trans,trans-Farnesyl diphosphate <=> all-trans-Octaprenyl diphosphate. trans,trans-Farnesyl diphosphate + 5 Isopentenyl diphosphate <=> all-trans-Octaprenyl diphosphate + 5 Diphosphate (R09248, EC 2.5.1.90). Catalysed by octaprenyl-diphosphate synthase: ispB (ACQ1W9_17940).
* Acetyl-CoA <=> Malonyl-CoA. ATP + Acetyl-CoA + HCO3- <=> ADP + Orthophosphate + Malonyl-CoA (R00742, EC 6.4.1.2). Catalysed by acetyl-CoA carboxylase, biotin carboxylase subunit: accC (ACQ1W9_11020); acetyl-CoA carboxylase carboxyl transferase subunit beta: accD (ACQ1W9_08015).
* Propanoyl-CoA + Acetyl-CoA <=> 2-Methylacetoacetyl-CoA. Propanoyl-CoA + Acetyl-CoA <=> CoA + 2-Methylacetoacetyl-CoA (R00927, EC 2.3.1.16). Catalysed by acetyl-CoA acyltransferase: fadA.
* Acetaldehyde <=> Acetate. Acetaldehyde + NADP+ + H2O <=> Acetate + NADPH + H+ (R00711, EC 1.2.1.-). Catalysed by aldehyde dehydrogenase: exaC (ACQ1W9_04755).
* Pyruvate <=> Phosphoenolpyruvate. ATP + Pyruvate <=> ADP + Phosphoenolpyruvate (R00200, EC 2.7.1.40). Catalysed by pyruvate kinase: pyk (ACQ1W9_00445), pyk (ACQ1W9_11275).
* Pyruvate <=> Acetyl-CoA. Pyruvate + CoA + NAD+ <=> Acetyl-CoA + CO2 + NADH + H+ (R00209, EC 1.2.1.104). Catalysed by pyruvate dehydrogenase E1 component: aceE (ACQ1W9_16040).
* Menaquinone <=> Menaquinol. Menaquinone + H+ + NADH <=> Menaquinol + NAD+ (R02964, EC 1.6.5.2). Catalysed by NAD(P)H dehydrogenase (quinone): wrbA (ACQ1W9_09755).
* Phylloquinol <=> Phylloquinone. Phylloquinone + NADH + H+ <=> Phylloquinol + NAD+ (R03816, EC 1.6.5.2). Catalysed by NAD(P)H dehydrogenase (quinone): wrbA.
* 2-Oxoglutarate <=> Succinyl-CoA. 2-Oxoglutarate + CoA + NAD+ <=> Succinyl-CoA + CO2 + NADH + H+ (R08549, EC 1.2.1.105). Catalysed by 2-oxoglutarate dehydrogenase E2 component (dihydrolipoamide succinyltransferase): odhB (ACQ1W9_13825).
* L-Glutamate <=> 2-Oxoglutarate. 2 L-Glutamate + NADP+ <=> L-Glutamine + 2-Oxoglutarate + NADPH + H+ (R00114, EC 1.4.1.13). Catalysed by glutamate synthase (NADPH) large chain: gltB (ACQ1W9_17000); glutamate synthase (NADPH) small chain: ACQ1W9_16995.
* L-Glutamate <=> L-Glutamyl 5-phosphate. ATP + L-Glutamate <=> ADP + L-Glutamyl 5-phosphate (R00239, EC 2.7.2.11). Catalysed by glutamate 5-kinase: proB (ACQ1W9_17920).
* L-Glutamate <=> N-Acetyl-L-glutamate. Acetyl-CoA + L-Glutamate <=> CoA + N-Acetyl-L-glutamate (R00259, EC 2.3.1.1). Catalysed by amino-acid N-acetyltransferase: argA (ACQ1W9_16755).
* N-Acetyl-L-glutamate <=> N-Acetyl-L-glutamate 5-phosphate. ATP + N-Acetyl-L-glutamate <=> ADP + N-Acetyl-L-glutamate 5-phosphate (R02649, EC 2.7.2.8). Catalysed by acetylglutamate kinase: argB (ACQ1W9_17415).
* Uroporphyrinogen I <=> Coproporphyrinogen I. Uroporphyrinogen I <=> Coproporphyrinogen I + 4 CO2 (R04972, EC 4.1.1.37). Catalysed by uroporphyrinogen decarboxylase: hemE.
* L-Serine <=> Pyruvate. L-Serine <=> Pyruvate + Ammonia (R00220, EC 4.3.1.19). Catalysed by threonine dehydratase: ilvA (ACQ1W9_00095), eutB (ACQ1W9_04930).
* L-Serine <=> O-Phospho-L-serine. O-Phospho-L-serine + H2O <=> L-Serine + Orthophosphate (R00582, EC 3.1.3.3). Catalysed by phosphoserine phosphatase: serB (ACQ1W9_05710).
* O-Phospho-L-serine <=> 3-Phosphonooxypyruvate. O-Phospho-L-serine + 2-Oxoglutarate <=> 3-Phosphonooxypyruvate + L-Glutamate (R04173, EC 2.6.1.52). Catalysed by phosphoserine aminotransferase: serC (ACQ1W9_11445).
* L-Homocysteine <=> L-Methionine. 5-Methyltetrahydropteroyltri-L-glutamate + L-Homocysteine <=> Tetrahydropteroyltri-L-glutamate + L-Methionine (R04405, EC 2.1.1.14). Catalysed by 5-methyltetrahydropteroyltriglutamate--homocysteine methyltransferase: metE (ACQ1W9_03100).
* Ammonia <=> L-Glutamine. L-Glutamine + H2O <=> L-Glutamate + Ammonia (R00256, EC 6.3.5.5). Catalysed by carbamoyl-phosphate synthase large subunit: carB; carbamoyl-phosphate synthase small subunit: carA.
* L-Proline <=> (S)-1-Pyrroline-5-carboxylate. L-Proline + Quinone <=> (S)-1-Pyrroline-5-carboxylate + Hydroquinone (R01253, EC 1.5.5.2). Catalysed by RHH-type transcriptional regulator, proline utilization regulon repressor / proline dehydrogenase / delta 1-pyrroline-5-carboxylate dehydrogenase: putA (ACQ1W9_05945), putA (ACQ1W9_16425).
* ADP <=> ATP. ATP + NDP <=> ADP + Nucleoside triphosphate (R00331, EC 2.7.4.6). Catalysed by nucleoside-diphosphate kinase: ndk (ACQ1W9_03370).
* N-Acetyl-L-glutamate 5-semialdehyde <=> N-Acetyl-L-glutamate 5-phosphate. N-Acetyl-L-glutamate 5-semialdehyde + Orthophosphate + NADP+ <=> N-Acetyl-L-glutamate 5-phosphate + NADPH + H+ (R03443, EC 1.2.1.38). Catalysed by N-acetyl-gamma-glutamyl-phosphate reductase: argC (ACQ1W9_19270).
* D-Fructose 1,6-bisphosphate <=> Glycerone phosphate + D-Glyceraldehyde 3-phosphate (R01068, EC 4.1.2.13). Catalysed by fructose-bisphosphate aldolase, class II: fba (ACQ1W9_18520).
* D-Ribose 5-phosphate <=> D-Ribulose 5-phosphate (R01056, EC 5.3.1.6). Catalysed by ribose 5-phosphate isomerase A: rpiA (ACQ1W9_00090).
* 2-Oxoadipate <=> Glutaryl-CoA. 2-Oxoadipate + CoA + NAD+ <=> Glutaryl-CoA + CO2 + NADH + H+ (R01933, EC 1.2.1.-). Catalysed by 2-oxoglutarate dehydrogenase E2 component (dihydrolipoamide succinyltransferase): odhB.
* L-Arginine <=> L-Citrulline. L-Arginine + H2O <=> L-Citrulline + Ammonia (R00552, EC 3.5.3.6). Catalysed by arginine deiminase: arcA (ACQ1W9_13190).
* Agmatine <=> N-Carbamoylputrescine. Agmatine + H2O <=> N-Carbamoylputrescine + Ammonia (R01416, EC 3.5.3.12). Catalysed by agmatine deiminase: aguA (ACQ1W9_02785).
* beta-D-Glucose 6-phosphate <=> D-Glucono-1,5-lactone 6-phosphate. beta-D-Glucose 6-phosphate + NADP+ <=> D-Glucono-1,5-lactone 6-phosphate + NADPH + H+ (R02736, EC 1.1.1.363, 1.1.1.49). Catalysed by glucose-6-phosphate 1-dehydrogenase: zwf (ACQ1W9_15070).
* beta-D-Glucose 6-phosphate <=> D-Glucono-1,5-lactone 6-phosphate. beta-D-Glucose 6-phosphate + NAD+ <=> D-Glucono-1,5-lactone 6-phosphate + NADH + H+ (R10907, EC 1.1.1.363). Catalysed by glucose-6-phosphate 1-dehydrogenase: zwf.
* D-Glucose 6-phosphate <=> D-Glucose. ATP + D-Glucose <=> ADP + D-Glucose 6-phosphate (R00299, EC 2.7.1.2). Catalysed by glucokinase: glk (ACQ1W9_14995).
* L-Homoserine <=> O-Succinyl-L-homoserine. Succinyl-CoA + L-Homoserine <=> CoA + O-Succinyl-L-homoserine (R01777, EC 2.3.1.46). Catalysed by homoserine O-acetyltransferase/O-succinyltransferase: metX (ACQ1W9_17775).
* Succinate <=> Succinyl-CoA. ATP + Succinate + CoA <=> ADP + Orthophosphate + Succinyl-CoA (R00405, EC 6.2.1.5). Catalysed by succinyl-CoA synthetase alpha subunit: sucD (ACQ1W9_13810); succinyl-CoA synthetase beta subunit: sucC (ACQ1W9_13815).
* L-Threonine <=> 2-Oxobutanoate. L-Threonine <=> 2-Oxobutanoate + Ammonia (R00996, EC 4.3.1.19). Catalysed by threonine dehydratase: ilvA, eutB.
* IMP <=> 1-(5'-Phosphoribosyl)-5-formamido-4-imidazolecarboxamide. IMP + H2O <=> 1-(5'-Phosphoribosyl)-5-formamido-4-imidazolecarboxamide (R01127, EC 3.5.4.10). Catalysed by phosphoribosylaminoimidazolecarboxamide formyltransferase / IMP cyclohydrolase: purH (ACQ1W9_11040).
* Xanthosine 5'-phosphate <=> Xanthine. Xanthosine 5'-phosphate + Diphosphate <=> Xanthine + 5-Phospho-alpha-D-ribose 1-diphosphate (R02142, EC 2.4.2.22). Catalysed by xanthine phosphoribosyltransferase: gpt (ACQ1W9_09045).
* Xanthosine 5'-phosphate <=> Xanthosine. Xanthosine 5'-phosphate + H2O <=> Xanthosine + Orthophosphate (R02719, EC 3.1.3.5). Catalysed by 5'/3'-nucleotidase: surE (ACQ1W9_14950).
* Sulfate <=> Adenylyl sulfate. ATP + Sulfate <=> Diphosphate + Adenylyl sulfate (R00529, EC 2.7.7.4). Catalysed by bifunctional enzyme CysN/CysC: cysN (ACQ1W9_10680); sulfate adenylyltransferase subunit 1: cysN (ACQ1W9_05665); sulfate adenylyltransferase subunit 2: cysD (ACQ1W9_05660), cysD (ACQ1W9_10690).
* 5-Phosphoribosylamine <=> 5-Phospho-alpha-D-ribose 1-diphosphate. 5-Phosphoribosylamine + Diphosphate + L-Glutamate <=> L-Glutamine + 5-Phospho-alpha-D-ribose 1-diphosphate + H2O (R01072, EC 2.4.2.14). Catalysed by amidophosphoribosyltransferase: purF (ACQ1W9_08035).
* Butanoyl-CoA <=> Crotonoyl-CoA. Butanoyl-CoA + NAD+ <=> Crotonoyl-CoA + NADH + H+ (R01171, EC 1.3.1.44). Catalysed by enoyl-[acyl-carrier protein] reductase / trans-2-enoyl-CoA reductase (NAD+): fabV (ACQ1W9_03555).
* beta-D-Glucose <=> beta-D-Glucose 6-phosphate. ATP + beta-D-Glucose <=> ADP + beta-D-Glucose 6-phosphate (R01600, EC 2.7.1.2). Catalysed by glucokinase: glk.
* alpha-D-Glucose <=> alpha-D-Glucose 6-phosphate. ATP + alpha-D-Glucose <=> ADP + alpha-D-Glucose 6-phosphate (R01786, EC 2.7.1.2). Catalysed by glucokinase: glk.
* (S)-3-Hydroxybutanoyl-CoA <=> Acetoacetyl-CoA. (S)-3-Hydroxybutanoyl-CoA + NAD+ <=> Acetoacetyl-CoA + NADH + H+ (R01975, EC 1.1.1.35). Catalysed by 3-hydroxyacyl-CoA dehydrogenase / enoyl-CoA hydratase / 3-hydroxybutyryl-CoA epimerase / enoyl-CoA isomerase: fadB (ACQ1W9_07615).
* (S)-3-Hydroxybutanoyl-CoA <=> Crotonoyl-CoA. (S)-3-Hydroxybutanoyl-CoA <=> Crotonoyl-CoA + H2O (R03026, EC 4.2.1.17). Catalysed by 3-hydroxyacyl-CoA dehydrogenase / enoyl-CoA hydratase / 3-hydroxybutyryl-CoA epimerase / enoyl-CoA isomerase: fadB.
* 5-Phosphoribosylamine <=> 5'-Phosphoribosylglycinamide. ATP + 5-Phosphoribosylamine + Glycine <=> ADP + Orthophosphate + 5'-Phosphoribosylglycinamide (R04144, EC 6.3.4.13). Catalysed by phosphoribosylamine---glycine ligase: purD (ACQ1W9_15655).
* 5'-Phosphoribosyl-N-formylglycinamide <=> 2-(Formamido)-N1-(5'-phosphoribosyl)acetamidine. ATP + 5'-Phosphoribosyl-N-formylglycinamide + L-Glutamine + H2O <=> ADP + Orthophosphate + 2-(Formamido)-N1-(5'-phosphoribosyl)acetamidine + L-Glutamate (R04463, EC 6.3.5.3). Catalysed by phosphoribosylformylglycinamidine synthase: purL (ACQ1W9_16150).
* 2-(Formamido)-N1-(5'-phosphoribosyl)acetamidine <=> Aminoimidazole ribotide. ATP + 2-(Formamido)-N1-(5'-phosphoribosyl)acetamidine <=> ADP + Orthophosphate + Aminoimidazole ribotide (R04208, EC 6.3.3.1). Catalysed by phosphoribosylformylglycinamidine cyclo-ligase: purM (ACQ1W9_08960).
* 1-(5'-Phosphoribosyl)-5-amino-4-(N-succinocarboxamide)-imidazole <=> 1-(5'-Phosphoribosyl)-5-amino-4-imidazolecarboxamide. 1-(5'-Phosphoribosyl)-5-amino-4-(N-succinocarboxamide)-imidazole <=> Fumarate + 1-(5'-Phosphoribosyl)-5-amino-4-imidazolecarboxamide (R04559, EC 4.3.2.2). Catalysed by adenylosuccinate lyase: purB (ACQ1W9_13570).
* 1-(5'-Phosphoribosyl)-5-amino-4-imidazolecarboxamide <=> 1-(5'-Phosphoribosyl)-5-formamido-4-imidazolecarboxamide. 10-Formyltetrahydrofolate + 1-(5'-Phosphoribosyl)-5-amino-4-imidazolecarboxamide <=> Tetrahydrofolate + 1-(5'-Phosphoribosyl)-5-formamido-4-imidazolecarboxamide (R04560, EC 2.1.2.3). Catalysed by phosphoribosylaminoimidazolecarboxamide formyltransferase / IMP cyclohydrolase: purH.
* (2S,3S)-3-Hydroxy-2-methylbutanoyl-CoA <=> 2-Methylacetoacetyl-CoA. (2S,3S)-3-Hydroxy-2-methylbutanoyl-CoA + NAD+ <=> 2-Methylacetoacetyl-CoA + NADH + H+ (R04203, EC 1.1.1.35). Catalysed by 3-hydroxyacyl-CoA dehydrogenase / enoyl-CoA hydratase / 3-hydroxybutyryl-CoA epimerase / enoyl-CoA isomerase: fadB.
* (2S,3S)-3-Hydroxy-2-methylbutanoyl-CoA <=> 2-Methylbut-2-enoyl-CoA. (2S,3S)-3-Hydroxy-2-methylbutanoyl-CoA <=> 2-Methylbut-2-enoyl-CoA + H2O (R04204, EC 4.2.1.17). Catalysed by 3-hydroxyacyl-CoA dehydrogenase / enoyl-CoA hydratase / 3-hydroxybutyryl-CoA epimerase / enoyl-CoA isomerase: fadB.
